A KEGG organism pathway
Organism: Flavobacterium psychrophilum V3-5 (Prokaryotes > Bacteria > Bacteroidota > Flavobacterium)
Genes are placed on KEGG's reference pathway by orthology. The organism may not use every step.

Reactions
- Homogentisate => 4-Maleylacetoacetate. Homogentisate + Oxygen <=> 4-Maleylacetoacetate (R02519, EC 1.13.11.5). Catalysed by homogentisate 1,2-dioxygenase: IA03_01030.
- 4-Fumarylacetoacetate => Fumarate + Acetoacetate. Acetoacetate + Fumarate <=> 4-Fumarylacetoacetate + H2O (R01364, EC 3.7.1.2). Catalysed by fumarylacetoacetase: IA03_03400.

Name of this pathway: Styrene degradation - Flavobacterium psychrophilum V3-5
KEGG pathway fpv00643
Class: Metabolism > Xenobiotics biodegradation and metabolism
